AGORA2 Staphylococcus lugdunensis VCU139: Fructose and mannose metabolism
Organism: Staphylococcus lugdunensis VCU139
15 reactions and 27 genes.

reaction | equation | compartment | EC | gene rule | PMID
ETLPT: ATP:erythritol 4-phosphotransferase | ATP + Erythritol ⇌ ADP + D-Erythritol 4-phosphate | cytosol | - | SEVCU139_RS02430 or glpK | -
FBA2: D-Fructose 1-Phosphate D-Glyceraldehyde-3-Phosphate-Lyase | D-Fructose 1-phosphate ⇌ Dihydroxyacetone phosphate + D-Glyceraldehyde | cytosol | 4.1.2.13 | SEVCU139_RS04865 | -
TRIOK: Triokinase | ATP + D-Glyceraldehyde → ADP + Glyceraldehyde 3-phosphate + H+ | cytosol | 2.7.1.28 | AL499_RS04715 or SEVCU139_RS02680 or AL499_RS09440 or SEVCU139_RS09205 | -
FK: Fucokinase | ATP + L-fucose → ADP + L-Fucose 1-phosphate + H+ | cytosol | 2.7.1.52 | pfkB or SEVCU139_RS09930 | -
HEX4: Hexokinase (D-Mannose:ATP) | ATP + D-Mannose → ADP + H+ + D-Mannose 6-phosphate | cytosol | 2.7.1.1, 2.7.1.7 | - | -
MAN6PI: Mannose-6-Phosphate Isomerase | D-Mannose 6-phosphate ⇌ D-Fructose 6-phosphate | cytosol | 5.3.1.8 | (manA or WP_002492365.1 or SEVCU139_RS06525) or SEVCU139_RS04970 | -
ADP1P: ADP:D-fructose-6-phosphate 1-phosphotransferase | ADP + D-Fructose 6-phosphate ⇌ AMP + D-Fructose 1,6-bisphosphate + H+ | cytosol | - | rbsK or SEVCU139_RS06255 | -
ITPF6PT: ITP:D-fructose-6-phosphate 1-phosphotransferase | D-Fructose 6-phosphate + ITP(3-) ⇌ D-Fructose 1,6-bisphosphate + H+ + IDP(3-) | cytosol | - | SEVCU139_RS10625 or AL499_RS05620 or SEVCU139_RS10620 | -
r0191: UTP:D-Fructose-6-Phosphate 1-Phosphotransferase | D-Fructose 6-phosphate + UTP → D-Fructose 1,6-bisphosphate + H+ + UDP | cytosol | - | AL499_RS05620 or SEVCU139_RS10620 or SEVCU139_RS10625 | -
PMANM: Phosphomannomutase | D-Mannose 1-phosphate ⇌ D-Mannose 6-phosphate | cytosol | 5.4.2.8 | SEVCU139_RS05265 | -
SBTD_D2: D-Sorbitol Dehydrogenase (D-Fructose Producing) | NAD+ + D-glucitol → D-Fructose + H+ + NADH | cytosol | 1.1.1.14, 1.1.1.15 | AL499_RS06725 or SEVCU139_RS01950 | -
HEX7: Hexokinase (D-Fructose:ATP) | ATP + D-Fructose → ADP + D-Fructose 6-phosphate + H+ | cytosol | 2.7.1.1, 2.7.1.4 | AL499_RS11410 or SEVCU139_RS04310 | -
XYLI2: xylose isomerase | D-glucose ⇌ D-Fructose | cytosol | 5.3.1.5 | SEVCU139_RS11945 or AL499_RS03815 | -
SCALDOR: salicylaldehyde:NAD+ oxidoreductase | H2O + NAD+ + Salicylaldehyde ⇌ 2 H+ + NADH + Salicylic acid, o-Hydroxybenzoic acid | cytosol | - | AL499_RS01800 or SEVCU139_RS08665 | -
r0612: UTP:D-Tagatose 6-phosphate 1-phosphotransferase | D-Tagatose 6-phosphate + UTP ⇌ H+ + D-Tagatose 1,6-biphosphate + UDP | cytosol | - | SEVCU139_RS10625 or SEVCU139_RS10620 or AL499_RS05620 | -

Genes: rbsK, SEVCU139_RS06255, SEVCU139_RS02430, glpK, SEVCU139_RS04865, pfkB, SEVCU139_RS09930, AL499_RS11410, SEVCU139_RS04310, SEVCU139_RS10625, AL499_RS05620, SEVCU139_RS10620, manA, WP_002492365.1, SEVCU139_RS06525, SEVCU139_RS04970, SEVCU139_RS05265, AL499_RS06725, SEVCU139_RS01950, AL499_RS01800, SEVCU139_RS08665, AL499_RS04715, SEVCU139_RS02680, AL499_RS09440, SEVCU139_RS09205, SEVCU139_RS11945, AL499_RS03815